One subsystem of Path2Models BMID000000140748, a genome-scale metabolic model of Burkholderia pseudomallei MSHR346: 3 reactions and 9 genes.
The model assigns no subsystems; reactions are grouped by the KEGG pathway of their KEGG reaction, so a group may be only a fragment of its pathway. Arrows are two-way because the pipeline did not curate directions.

- acetoacetate + succinyl-CoA(5-) ⇌ acetoacetyl-CoA(4-) + succinate(2-) in the intracellular. succinyl-CoA:acetoacetate CoA-transferase (EC 2.8.3.5), encoded by GBP346_A1746 or GBP346_A1747.
- CoA + acetoacetyl-CoA(4-) ⇌ 2 acetyl-CoA(4-) in the intracellular. Acetyl-CoA:acetyl-CoA C-acetyltransferase (EC 2.3.1.16, 2.3.1.9), encoded by GBP346_A0323 or GBP346_A2268 or GBP346_A2273 or GBP346_A2401 or GBP346_A4261.
- acetoacetate + acetyl-CoA(4-) ⇌ (3S)-3-hydroxy-3-methylglutaryl-CoA(5-) in the intracellular. (S)-3-hydroxy-3-methylglutaryl-CoA acetoacetate-lyase (acetyl-CoA-forming) (EC 4.1.3.4), encoded by GBP346_A0272 or MetaCyc_GHVQ_272_MONOMER.

Genes: GBP346_A0323, GBP346_A2268, GBP346_A2273, GBP346_A2401, GBP346_A4261, GBP346_A0272, MetaCyc_GHVQ_272_MONOMER, GBP346_A1746, GBP346_A1747

Subsystem: Synthesis and degradation of ketone bodies